Streptomycin biosynthesis - Burkholderia sp. CCGE1003
KEGG pathway bgf00521
Organism: Burkholderia sp. CCGE1003 (Prokaryotes > Bacteria > Betaproteobacteria > Burkholderia)
The steps and any description are KEGG's general ones. This genome's genes are matched to them by orthology.
Class: Metabolism > Biosynthesis of other secondary metabolites

Streptomycin is an aminocyclitol-aminoglycoside antibiotic produced by Streptomyces griseus. Streptomycin consists of aminocyclitol (streptidine), 6-deoxyhexose (streptose), and N-methyl-L-glucosamine moieties, which are formed by independent biosynthetic pathways. All of the moieties are derived from D-glucose. The streptidine moiety is synthesized via myo-inositol, which is then oxidized at C-1 and transaminated to give scyllo-inosamine. After phosphorylation, the compound is transamidinated by arginine. The same procedure is repeated at the C-3 position. The streptose moiety is made from D-glucose via a dTDP-glucose pathway. The exact biosynthetic route for the N-methyl-L-glucosamine moiety is unknown, though the biosynthetic gene cluster have been proposed.

[dTDP-L-Rha biosynthesis, Glc-1P => dTDP-L-Rha (module M00793, complete in this genome)]
Step 1: D-Glucose 1-phosphate => dTDP-glucose. dTTP + D-Glucose 1-phosphate <=> Diphosphate + dTDP-glucose (R02328, EC 2.7.7.24). Catalysed by glucose-1-phosphate thymidylyltransferase: BC1003_0748.
Step 2: dTDP-glucose => dTDP-4-oxo-6-deoxy-D-glucose. dTDP-glucose <=> dTDP-4-oxo-6-deoxy-D-glucose + H2O (R06513, EC 4.2.1.46). Catalysed by dTDP-glucose 4,6-dehydratase: BC1003_0747.
Step 3: dTDP-4-oxo-6-deoxy-D-glucose <=> dTDP-4-dehydro-beta-L-rhamnose (R06514, EC 5.1.3.13). Catalysed by dTDP-4-dehydrorhamnose 3,5-epimerase: BC1003_0749, BC1003_2204.
Step 4: dTDP-4-dehydro-beta-L-rhamnose => dTDP-L-rhamnose. dTDP-L-rhamnose + NADP+ <=> dTDP-4-dehydro-beta-L-rhamnose + NADPH + H+ (R02777, EC 1.1.1.133). Catalysed by dTDP-4-dehydrorhamnose reductase: BC1003_0750, BC1003_2281.

[Further reactions]
- D-Glucose 1-phosphate <=> D-Glucose 6-phosphate (R08639, EC 5.4.2.2). Catalysed by phosphomannomutase / phosphoglucomutase: BC1003_0802.
- 1D-myo-Inositol 3-phosphate => myo-Inositol. 1D-myo-Inositol 3-phosphate + H2O <=> myo-Inositol + Orthophosphate (R01187, EC 3.1.3.25). Catalysed by myo-inositol-1(or 4)-monophosphatase: BC1003_1228.
- myo-Inositol => 2,4,6/3,5-Pentahydroxycyclohexanone. myo-Inositol + NAD+ <=> 2,4,6/3,5-Pentahydroxycyclohexanone + NADH + H+ (R01183, EC 1.1.1.18). Catalysed by myo-inositol 2-dehydrogenase / D-chiro-inositol 1-dehydrogenase: BC1003_2418, BC1003_2419.
- D-Glucose => D-Glucose 6-phosphate. ATP + D-Glucose <=> ADP + D-Glucose 6-phosphate (R00299, EC 2.7.1.2). Catalysed by glucokinase: BC1003_0884.

[Compounds on the reference map, across all species]
D-Glucose; D-Glucose 6-phosphate; D-Glucose 1-phosphate; myo-Inositol; Streptomycin; dTDP-4-dehydro-beta-L-rhamnose; 2,4,6/3,5-Pentahydroxycyclohexanone; dTDP-glucose; Streptidine 6-phosphate; Streptomycin 6-phosphate; 1-Amino-1-deoxy-scyllo-inositol; Dihydrostreptomycin 6-phosphate; 1-Amino-1-deoxy-scyllo-inositol 4-phosphate; 1-Guanidino-1-deoxy-scyllo-inositol 4-phosphate; 1D-1-Guanidino-3-amino-1,3-dideoxy-scyllo-inositol; dTDP-L-rhamnose; dTDP-L-dihydrostreptose; 1D-myo-Inositol 3-phosphate; 1-Guanidino-1-deoxy-scyllo-inositol; 1D-1-Guanidino-1-deoxy-3-dehydro-scyllo-inositol; O-(1->4)-alpha-L-Dihydrostreptosyl-streptidine 6-phosphate; NDP-N-methyl-L-glucosamine; N1-Amidinostreptamine 6-phosphate; dTDP-4-oxo-6-deoxy-D-glucose

[Modules complete in this genome]
- dTDP-L-Rha biosynthesis, Glc-1P => dTDP-L-Rha (M00793)

[Drugs]
- Streptomycin (INN)

[Related pathways]
- Polyketide sugar unit biosynthesis
